One subsystem of Agrobacterium tumefaciens str. C58 SEED model (ModelSEED/ProjectNotebooks), a genome-scale metabolic model of Agrobacterium fabrum str. C58: 32 reactions and 22 genes.

reaction | equation | compartment | EC | gene rule | PMID
AMP phosphoribohydrolase | H2O + AMP ⇌ ribose-5-phosphate + Adenine | cytosol | 3.2.2.4 | peg.1596 | -
Adenosine ribohydrolase | H2O + Adenosine ⇌ D-Ribose + Adenine | cytosol | 3.2.2.1 | peg.2639 or peg.4117 or peg.827 | -
Inosine ribohydrolase | H2O + Inosine ⇌ D-Ribose + HYXN | cytosol | 3.2.2.1 | peg.2639 or peg.4117 or peg.827 | -
Guanosine ribohydrolase | H2O + Guanosine ⇌ D-Ribose + Guanine | cytosol | 3.2.2.1 | peg.2639 or peg.4117 or peg.827 | -
Xanthosine ribohydrolase | H2O + Xanthosine ⇌ D-Ribose + XAN | cytosol | 3.2.2.1 | peg.2639 or peg.4117 or peg.827 | -
Xanthosine:orthophosphate ribosyltransferase | Phosphate + H+ + Xanthosine ⇌ XAN + Ribose 1-phosphate | cytosol | 2.4.2.1 | peg.1555 or peg.898 | -
XMP:pyrophosphate phosphoribosyltransferase | PRPP + XAN → PPi + XMP | cytosol | 2.4.2.8 | peg.2777 or peg.4176 | -
Xanthosine-5'-phosphate:L-glutamine amido-ligase (AMP-forming) | H2O + ATP + L-Glutamine + XMP → PPi + AMP + L-Glutamate + H+ + GMP | cytosol | 6.3.5.2 | peg.734 | -
Guanosine 5'-monophosphate phosphohydrolase | H2O + GMP → Phosphate + H+ + Guanosine | cytosol | 3.1.3.5 | peg.2914 | -
guanosine:orthophosphate ribosyltransferase | Phosphate + H+ + Guanosine ⇌ Guanine + Ribose 1-phosphate | cytosol | 2.4.2.1 | peg.1555 or peg.898 | -
GMP:pyrophosphate phosphoribosyltransferase | PRPP + Guanine → PPi + GMP | cytosol | 2.4.2.7 | peg.2777 or peg.4176 | -
Guanine aminohydrolase | H2O + H+ + Guanine → NH3 + XAN | cytosol | 3.5.4.3 | peg.2247 | -
inosine:orthophosphate ribosyltransferase | Phosphate + H+ + Inosine ⇌ HYXN + Ribose 1-phosphate | cytosol | 2.4.2.1 | peg.1555 or peg.898 | -
Deoxyinosine:orthophosphate ribosyltransferase | Phosphate + H+ + Deoxyinosine ⇌ HYXN + deoxyribose-1-phosphate | cytosol | 2.4.2.1 | peg.1555 or peg.898 | -
IMP:pyrophosphate phosphoribosyltransferase | PRPP + HYXN → PPi + IMP | cytosol | 2.4.2.8 | peg.4176 | -
IMP:NAD+ oxidoreductase | H2O + NAD + IMP ⇌ NADH + H+ + XMP | cytosol | 1.1.1.205 | peg.114 or peg.1536 | -
Xanthosine 5'-phosphate phosphohydrolase | H2O + XMP → Phosphate + H+ + Xanthosine | cytosol | 3.1.3.5 | peg.2914 | -
IMP:L-aspartate ligase (GDP-forming) | GTP + L-Aspartate + IMP → Phosphate + GDP + 2 H+ + Adenylosuccinate | cytosol | 6.3.4.4 | peg.2281 | -
N6-(1,2-Dicarboxyethyl)AMP AMP-lyase | Adenylosuccinate ⇌ AMP + Fumarate | cytosol | 4.3.2.2 | peg.200 | -
Inosine 5'-monophosphate phosphohydrolase | H2O + IMP → Phosphate + H+ + Inosine | cytosol | 3.1.3.5 | peg.2914 | -
Adenosine:orthophosphate ribosyltransferase | Phosphate + H+ + Adenosine ⇌ Adenine + Ribose 1-phosphate | cytosol | 2.4.2.1 | peg.1555 or peg.898 | -
Adenine aminohydrolase | H2O + H+ + Adenine → NH3 + HYXN | cytosol | 3.5.4.2 | peg.2224 or peg.4118 | -
AMP:pyrophosphate phosphoribosyltransferase | PRPP + Adenine → PPi + AMP | cytosol | 2.4.2.7 | peg.92 | -
ATP:AMP phosphotransferase | ATP + AMP ⇌ 2 ADP | cytosol | 2.7.4.3 | peg.285 | -
2'-Deoxyguanosine 5'-monophosphate phosphohydrolase | H2O + dGMP → Phosphate + H+ + Deoxyguanosine | cytosol | 3.1.3.5 | peg.2914 | -
dGTP triphosphohydrolase | H2O + dGTP ⇌ H+ + Deoxyguanosine + Triphosphate | cytosol | 3.1.5.1 | peg.2759 | -
ATP:AMP phosphotransferase | ATP + dAMP ⇌ ADP + dADP | cytosol | 2.7.4.3 | peg.285 | -
2'-Deoxyadenosine 5'-monophosphate phosphohydrolase | H2O + dAMP → Phosphate + H+ + Deoxyadenosine | cytosol | 3.1.3.5 | peg.2914 | -
Deoxyadenosine aminohydrolase | H2O + H+ + Deoxyadenosine → NH3 + Deoxyinosine | cytosol | 3.5.4.4 | peg.903 | -
Adenosine 5'-monophosphate phosphohydrolase | H2O + AMP → Phosphate + H+ + Adenosine | cytosol | 3.1.3.5 | peg.2914 | -
Adenosine aminohydrolase | H2O + H+ + Adenosine → NH3 + Inosine | cytosol | 3.5.4.4 | peg.903 | -
ATP:nucleoside-diphosphate phosphatransferase | ATP + GDP ⇌ ADP + GTP | cytosol | 2.7.4.6 | peg.2358 | -

Subsystem: Purine conversions